Histidine metabolism in Saccharophagus degradans 2-40
Subsystem of KBase model GCF_000013665.1, a genome-scale metabolic model of Saccharophagus degradans 2-40. It holds 10 reactions and 12 genes.
The model file names no subsystems; reactions are grouped by the subsystem or pathway that their identifiers have in BiGG, VMH, KEGG or MetaCyc, so a group may be only a fragment of its pathway.

1. 5-Amino-2-oxopentanoate:2-oxoglutarate aminotransferase, EC 2.6.1.9
   2-Oxoglutarate + L-histidinol-phosphate ⇌ L-Glutamate + imidazole acetol-phosphate  (cytosol)
   Genes: SDE_RS05325 and SDE_RS06470 and SDE_RS12425

2. 1-(5-phospho-D-ribosyl)-ATP:diphosphate phospho-alpha-D-ribosyl-transferase, EC 2.4.2.17
   ATP + PRPP → PPi + H+ + Phosphoribosyl-ATP  (cytosol)
   Genes: hisG or SDE_RS13935

3. Phosphoribosyl-ATP pyrophosphohydrolase, EC 3.6.1.31
   H2O + Phosphoribosyl-ATP → PPi + 2 H+ + Phosphoribosyl-AMP  (cytosol)
   Genes: SDE_RS16860 and hisI

4. 1-(5-phospho-D-ribosyl)-AMP 1,6-hydrolase, EC 3.5.4.19
   H2O + Phosphoribosyl-AMP ⇌ phosphoribosylformiminoaicar-phosphate  (cytosol)
   Genes: SDE_RS16860 and hisI

5. N-(5'-Phospho-D-ribosylformimino)-5-amino-1- (5''-phospho-D-ribosyl)-4-imidazolecarboxamide ketol-isomerase, EC 5.3.1.16
   H+ + phosphoribosylformiminoaicar-phosphate ⇌ phosphoribulosylformimino-AICAR-phosphate  (cytosol)
   Genes: hisA

6. Imidazole-glycerol-3-phosphate synthase, EC 2.4.2.-, 4.1.3.-, 4.3.2.10
   L-Glutamine + phosphoribulosylformimino-AICAR-phosphate → L-Glutamate + 2 H+ + D-erythro-imidazol-glycerol-phosphate + AICAR  (cytosol)
   Genes: hisF and hisH

7. D-erythro-1-(Imidazol-4-yl)glycerol 3-phosphate hydro-lyase, EC 4.2.1.19
   D-erythro-imidazol-glycerol-phosphate → H2O + imidazole acetol-phosphate  (cytosol)
   Genes: hisB

8. L-Histidinol-phosphate phosphohydrolase, EC 3.1.3.15
   H2O + L-histidinol-phosphate → Phosphate + L-Histidinol  (cytosol)

9. L-Histidinol:NAD+ oxidoreductase, EC 1.1.1.23
   NAD + L-Histidinol ⇌ NADH + H+ + L-Histidinal  (cytosol)
   Genes: hisD

10. L-Histidinal:NAD+ oxidoreductase, EC 1.1.1.23
   H2O + NAD + L-Histidinal → NADH + 2 H+ + L-Histidine  (cytosol)
   Genes: hisD

Genes: SDE_RS05325, SDE_RS06470, SDE_RS12425, hisG, SDE_RS13935, hisD, SDE_RS16860, hisI, hisA, hisF, hisH, hisB